# Arginine biosynthesis - Staphylococcus aureus subsp. aureus 11819-97 (CA-MRSA)
KEGG pathway suz00220
Organism: Staphylococcus aureus subsp. aureus 11819-97 (CA-MRSA) (Prokaryotes > Bacteria > Bacilli > Staphylococcus)
Derived from the reference map by orthology, which does not show that the pathway is active here.
Class: Metabolism > Amino acid metabolism

Arginine biosynthesis, ornithine => arginine (module M00844, complete in this genome):
1. Carbamoyl phosphate + L-Ornithine => L-Citrulline. Carbamoyl phosphate + L-Ornithine <=> Orthophosphate + L-Citrulline (R01398, EC 2.1.3.3). Catalysed by ornithine carbamoyltransferase: MS7_1124, MS7_2639.
2. L-Citrulline + L-Aspartate => N-(L-Arginino)succinate. ATP + L-Citrulline + L-Aspartate <=> AMP + Diphosphate + N-(L-Arginino)succinate (R01954, EC 6.3.4.5). Catalysed by argininosuccinate synthase: argG (MS7_0916).
3. N-(L-Arginino)succinate => L-Arginine + Fumarate. N-(L-Arginino)succinate <=> Fumarate + L-Arginine (R01086, EC 4.3.2.1). Catalysed by argininosuccinate lyase: argH (MS7_0915).

Ornithine-ammonia cycle (module M00978, partly present):
1. Ammonia => L-Glutamine. ATP + L-Glutamate + Ammonia <=> ADP + Orthophosphate + L-Glutamine (R00253, EC 6.3.1.2). Catalysed by glutamine synthetase: glnA (MS7_1266).
2. L-Glutamine => Carbamoyl phosphate. 2 ATP + L-Glutamine + HCO3- + H2O <=> 2 ADP + Orthophosphate + L-Glutamate + Carbamoyl phosphate (R00575, EC 6.3.5.5). Catalysed by carbamoyl-phosphate synthase large subunit: carB (MS7_1160); carbamoyl-phosphate synthase small subunit: carA (MS7_1159).
3. Carbamoyl phosphate => L-Citrulline. Reaction R01398 (MS7_1124, MS7_2639), as in step 1 of module M00844.
4. L-Citrulline => N-(L-Arginino)succinate. Reaction R01954 (argG), as in step 2 of module M00844.
5. N-(L-Arginino)succinate => L-Arginine. Reaction R01086 (argH), as in step 3 of module M00844.
6. L-Arginine => CO2 + Ammonia. Reaction R13308. No gene is listed for this step.

Ornithine biosynthesis, glutamate => ornithine (module M00028, partly present):
1. L-Glutamate => N-Acetyl-L-glutamate. Acetyl-CoA + L-Glutamate <=> CoA + N-Acetyl-L-glutamate (R00259, EC 2.3.1.1). Catalysed by glutamate N-acetyltransferase / amino-acid N-acetyltransferase: argJ (MS7_0176).
2. N-Acetyl-L-glutamate => N-Acetyl-L-glutamate 5-phosphate. ATP + N-Acetyl-L-glutamate <=> ADP + N-Acetyl-L-glutamate 5-phosphate (R02649, EC 2.7.2.8). Catalysed by acetylglutamate kinase: argB (MS7_0175).
3. N-Acetyl-L-glutamate 5-phosphate => N-Acetyl-L-glutamate 5-semialdehyde. N-Acetyl-L-glutamate 5-semialdehyde + Orthophosphate + NADP+ <=> N-Acetyl-L-glutamate 5-phosphate + NADPH + H+ (R03443, EC 1.2.1.38). Catalysed by N-acetyl-gamma-glutamyl-phosphate reductase: argC (MS7_0177).
4. N-Acetyl-L-glutamate 5-semialdehyde => N-Acetylornithine. Reaction R02283. No gene is listed for this step.
5. N-Acetylornithine <=> L-Ornithine. N-Acetylornithine + L-Glutamate <=> L-Ornithine + N-Acetyl-L-glutamate (R02282, EC 2.3.1.35). Catalysed by glutamate N-acetyltransferase / amino-acid N-acetyltransferase: argJ.

Further reactions:
  L-Arginine => L-Ornithine + Urea. L-Arginine + H2O <=> L-Ornithine + Urea (R00551, EC 3.5.3.1). Catalysed by arginase: rocF (MS7_2179).
  L-Glutamate <=> Ammonia. L-Glutamate + NAD+ + H2O <=> 2-Oxoglutarate + Ammonia + NADH + H+ (R00243, EC 1.4.1.2). Catalysed by glutamate dehydrogenase: gluD (MS7_0913).
  Ammonia <=> Carbamoyl phosphate. ATP + Ammonia + HCO3- <=> ADP + Carbamoyl phosphate + H2O (R00150, EC 2.7.2.2). Catalysed by carbamate kinase: MS7_1125, MS7_2637.
  L-Arginine <=> L-Citrulline. L-Arginine + H2O <=> L-Citrulline + Ammonia (R00552, EC 3.5.3.6). Catalysed by arginine deiminase: arcA (MS7_2640).
  L-Arginine <=> L-Citrulline. 2 L-Arginine + 3 Reduced flavodoxin + 4 Oxygen <=> 2 L-Citrulline + 2 Nitric oxide + 3 Oxidized flavodoxin + 4 H2O (R11711, EC 1.14.14.47). Catalysed by nitric-oxide synthase, bacterial: nos (MS7_1949).
  L-Glutamine => Ammonia. L-Glutamine + H2O <=> L-Glutamate + Ammonia (R00256, EC 3.5.1.2, 6.3.5.5). Catalysed by carbamoyl-phosphate synthase large subunit: carB; carbamoyl-phosphate synthase small subunit: carA; phosphoribosylformylglycinamidine synthase subunit PurQ / glutaminase: purQ (MS7_1026).
  Urea => Ammonia + HCO3-. Urea + 2 H2O <=> HCO3- + 2 Ammonia (R13420, EC 3.5.1.5). Catalysed by urease subunit alpha: ureC (MS7_2308); urease subunit beta: ureB (MS7_2307); urease subunit gamma: ureA (MS7_2306).

Modules complete in this genome:
  Arginine biosynthesis, ornithine => arginine (M00844)
